One subsystem of SRR9206363.asm1 (Gibbons-Lab/2021_microbiome_course_data), a genome-scale metabolic model of an organism or community that the file does not name: 8 reactions and 2 genes.
The model file names no subsystems; reactions are grouped by the subsystem or pathway that their identifiers have in BiGG, VMH, KEGG or MetaCyc, so a group may be only a fragment of its pathway.

1. CHOLINE-SULFATASE-RXN, EC 3.1.6.6
   Choline sulfate + H2O => Choline + H+ + Sulfate  (cytosol)
   Genes: k141_98_17
   Rhea 20820, 20821; KEGG R01028; MetaNetX MNXR96704

2. Carnitine 3 dehydrogenase
   L-Carnitine + NAD+ => 3 dehydrocarnitine + H+ + NADH  (cytosol)

3. 3 oxoacid CoA transferase  Succinyl CoA dehydrocarnitine
   3 dehydrocarnitine + Succinyl-CoA => 3 dehydrocarnitine coenzyme A + Succinate  (cytosol)

4. Glycine betaine CoA C acetyltransferase
   CoA + 3 dehydrocarnitine coenzyme A <=> Acetyl-CoA + Glycine betaine coenzyme A  (cytosol)

5. Glycine betaine CoA thioesterase
   Glycine betaine coenzyme A + H2O => CoA + Glycine betaine + H+  (cytosol)

6. Glycine betaine demethylase
   Glycine betaine + H2O + O2 => N,N-Dimethylglycine + Formaldehyde + Hydrogen peroxide  (cytosol)

7. Dimethylglycine dehydrogenase
   N,N-Dimethylglycine + H2O + NAD+ <=> Formaldehyde + H+ + NADH + Sarcosine  (cytosol)

8. Sarcosine oxidase  tetrahydrofolate dependent
   O2 + Sarcosine + 5,6,7,8-Tetrahydrofolate => Glycine + Hydrogen peroxide + 5,10-Methylenetetrahydrofolate  (cytosol)
   Genes: k141_102_4

Subsystem: Alternate Carbon and Nitrogen source, Amines and Polyamines Metabolism